AGORA2 Bacillus mycoides CER074: Nitrogen metabolism
Organism: Bacillus mycoides CER074
6 reactions and 5 genes.

- Cyanate + H2O -> Carbamate in the cytosol. carbamate hydro-lyase (EC 4.2.1.104), encoded by WP_001081567.1 or IEY_RS02305.
- Carbamate + 2 H+ <-> CO2 + Ammonium in the cytosol. carbamate hydro-lyase (EC 4.2.1.104), encoded by WP_001081567.1 or IEY_RS02305.
- Cyanate + H+ + Bicarbonate <-> Carbamate + CO2 in the cytosol. Cyanate C-N-lyase, encoded by IEY_RS02305 or WP_001081567.1.
- H2O + NAD+ + Ammonium <-> 2 H+ + Hydroxylamine + NADH in the cytosol. NADH:hydroxylamine oxidoreductase, encoded by IEY_RS10750 or WP_002128373.1.
- NADH + 2 Nitric oxide + 2 O2 -> H+ + NAD+ + 2 Nitrate in the cytosol. nitric oxide dioxygenase (EC 1.14.12.17), encoded by 1053199.3.4138_88.peg.
- NADPH + 2 Nitric oxide + 2 O2 -> H+ + NADP+ + 2 Nitrate in the cytosol. nitric oxide dioxygenase (EC 1.14.12.17), encoded by 1053199.3.4138_88.peg.

Genes: WP_001081567.1, IEY_RS02305, IEY_RS10750, WP_002128373.1, 1053199.3.4138_88.peg